Pathway: D-Amino acid metabolism - Ehrlichia chaffeensis Jax
KEGG pathway echj00470
Organism: Ehrlichia chaffeensis Jax (Prokaryotes > Bacteria > Alphaproteobacteria > Ehrlichia)
Projected from a reference pathway through KEGG orthologs, so not all of it need apply to this organism.
Only part of this genome's gene assignments is listed here.
Class: Metabolism > Metabolism of other amino acids

Reactions
D-Glutamine => D-Glutamate. D-Glutamine + H2O <=> D-Glutamate + Ammonia (R01579, EC 3.5.1.2). Catalysed by phosphoribosylformylglycinamidine synthase subunit PurQ / glutaminase: ECHJAX_0752.
LL-2,6-Diaminoheptanedioate <=> meso-2,6-Diaminoheptanedioate (R02735, EC 5.1.1.7). Catalysed by diaminopimelate epimerase: dapF (ECHJAX_1028).
meso-2,6-Diaminoheptanedioate => L-Lysine. meso-2,6-Diaminoheptanedioate <=> L-Lysine + CO2 (R00451, EC 4.1.1.20). Catalysed by diaminopimelate decarboxylase: lysA (ECHJAX_0636).
